# Biosynthesis of secondary metabolites - Sulfodiicoccus acidiphilus (part 2 of 2)
KEGG pathway sacd01110
Organism: Sulfodiicoccus acidiphilus (Prokaryotes > Archaea > Thermoproteota > Sulfodiicoccus)
Projected from a reference pathway through KEGG orthologs, so not all of it need apply to this organism.

Further reactions
- L-Aspartate 4-semialdehyde <=> (2S,4S)-4-Hydroxy-2,3,4,5-tetrahydrodipicolinate. L-Aspartate 4-semialdehyde + Pyruvate <=> (2S,4S)-4-Hydroxy-2,3,4,5-tetrahydrodipicolinate + H2O (R10147, EC 4.3.3.7). Catalysed by 4-hydroxy-tetrahydrodipicolinate synthase: HS1genome_0692.
- ADP-glucose <=> Amylose. ADP-glucose + Amylose <=> ADP + Amylose (R02421, EC 2.4.1.21). Catalysed by starch synthase: HS1genome_0228.
- 3-Methyl-2-oxobutanoic acid <=> 2-Dehydropantoate. 5,10-Methylenetetrahydrofolate + 3-Methyl-2-oxobutanoic acid + H2O <=> Tetrahydrofolate + 2-Dehydropantoate (R01226, EC 2.1.2.11). Catalysed by 3-methyl-2-oxobutanoate hydroxymethyltransferase: HS1genome_2186.
- alpha-Carotene <=> Zeinoxanthin. alpha-Carotene + 2 Reduced ferredoxin + H+ + Oxygen <=> Zeinoxanthin + 2 Oxidized ferredoxin + H2O (R07530, EC 1.14.15.24). Catalysed by beta-carotene 3-hydroxylase: HS1genome_2035.
- Canthaxanthin <=> Phoenicoxanthin. Canthaxanthin + 2 Reduced ferredoxin + H+ + Oxygen <=> Phoenicoxanthin + 2 Oxidized ferredoxin + H2O (R07568, EC 1.14.15.24). Catalysed by beta-carotene 3-hydroxylase: HS1genome_2035.
- Phoenicoxanthin <=> Astaxanthin. Phoenicoxanthin + 2 Reduced ferredoxin + H+ + Oxygen <=> Astaxanthin + 2 Oxidized ferredoxin + H2O (R07572, EC 1.14.15.24). Catalysed by beta-carotene 3-hydroxylase: HS1genome_2035.
- L-Arogenate <=> L-Phenylalanine. L-Arogenate <=> L-Phenylalanine + H2O + CO2 (R00691, EC 4.2.1.51). Catalysed by prephenate dehydratase: HS1genome_0069.
- Acetate <=> Acetyl-CoA. ATP + Acetate + CoA <=> AMP + Diphosphate + Acetyl-CoA (R00235, EC 6.2.1.1). Catalysed by acetyl-CoA synthetase: HS1genome_0552, HS1genome_1352, HS1genome_2214.
- Propanoyl-CoA + Acetyl-CoA <=> 2-Methylacetoacetyl-CoA. Propanoyl-CoA + Acetyl-CoA <=> CoA + 2-Methylacetoacetyl-CoA (R00927, EC 2.3.1.16). Catalysed by acetyl-CoA acyltransferase: HS1genome_0406.
- Malonyl-CoA <=> Dodecanoyl-[acyl-carrier protein]. Malonyl-CoA + Acetyl-CoA <=> Dodecanoyl-[acyl-carrier protein] (R11671). Catalysed by 3-oxoacyl-[acyl-carrier protein] reductase: HS1genome_0044, HS1genome_0449, HS1genome_1242, HS1genome_2166, HS1genome_2235.
- L-Aspartate <=> Oxaloacetate. L-Aspartate + 2-Oxoglutarate <=> Oxaloacetate + L-Glutamate (R00355, EC 2.6.1.1). Catalysed by aspartate aminotransferase: HS1genome_0432, HS1genome_1096.
- Glycerone phosphate <=> sn-Glycerol 1-phosphate. sn-Glycerol 1-phosphate + NAD+ <=> Glycerone phosphate + NADH + H+ (R05679, EC 1.1.1.261). Catalysed by glycerol-1-phosphate dehydrogenase [NAD(P)+]: HS1genome_0151.
- sn-Glycerol 1-phosphate <=> 3-(O-Geranylgeranyl)-sn-glycerol 1-phosphate. Geranylgeranyl diphosphate + sn-Glycerol 1-phosphate <=> Diphosphate + 3-(O-Geranylgeranyl)-sn-glycerol 1-phosphate (R04158, EC 2.5.1.41). Catalysed by phosphoglycerol geranylgeranyltransferase: HS1genome_0144.
- 3-(O-Geranylgeranyl)-sn-glycerol 1-phosphate <=> 2,3-Bis-(O-geranylgeranyl)-sn-glycerol 1-phosphate. Geranylgeranyl diphosphate + 3-(O-Geranylgeranyl)-sn-glycerol 1-phosphate <=> Diphosphate + 2,3-Bis-(O-geranylgeranyl)-sn-glycerol 1-phosphate (R04520, EC 2.5.1.42). Catalysed by geranylgeranylglycerol-phosphate geranylgeranyltransferase: HS1genome_2384.
- 2,3-Bis-(O-geranylgeranyl)-sn-glycerol 1-phosphate <=> CDP-2,3-bis-(O-geranylgeranyl)-sn-glycerol. CTP + 2,3-Bis-(O-geranylgeranyl)-sn-glycerol 1-phosphate <=> Diphosphate + CDP-2,3-bis-(O-geranylgeranyl)-sn-glycerol (R08966, EC 2.7.7.67). Catalysed by CDP-2,3-bis-(O-geranylgeranyl)-sn-glycerol synthase: HS1genome_0971.
- Glycerone phosphate <=> sn-Glycerol 1-phosphate. sn-Glycerol 1-phosphate + NADP+ <=> Glycerone phosphate + NADPH + H+ (R05680, EC 1.1.1.261). Catalysed by glycerol-1-phosphate dehydrogenase [NAD(P)+]: HS1genome_0151.
- Pyruvate <=> Phosphoenolpyruvate. ATP + Pyruvate + H2O <=> AMP + Phosphoenolpyruvate + Orthophosphate (R00199, EC 2.7.9.2). Catalysed by pyruvate, water dikinase: HS1genome_1056.
- Pyruvate <=> Phosphoenolpyruvate. ATP + Pyruvate <=> ADP + Phosphoenolpyruvate (R00200, EC 2.7.1.40). Catalysed by pyruvate kinase: HS1genome_0786.
- Pyruvate <=> Acetyl-CoA. Pyruvate + CoA + NAD+ <=> Acetyl-CoA + CO2 + NADH + H+ (R00209, EC 1.2.1.104). Catalysed by dihydrolipoyl dehydrogenase: HS1genome_0094, HS1genome_0101, HS1genome_0621.
- Pyruvate <=> Acetyl-CoA. 2 Reduced ferredoxin + Acetyl-CoA + CO2 + 2 H+ <=> 2 Oxidized ferredoxin + Pyruvate + CoA (R01196, EC 1.2.7.1, 1.2.7.11). Catalysed by pyruvate ferredoxin oxidoreductase alpha subunit: HS1genome_2133; pyruvate ferredoxin oxidoreductase beta subunit: HS1genome_2132; pyruvate ferredoxin oxidoreductase delta subunit: HS1genome_2134; pyruvate ferredoxin oxidoreductase gamma subunit: HS1genome_2135; 2-oxoglutarate/2-oxoacid ferredoxin oxidoreductase subunit alpha: HS1genome_1358; 2-oxoglutarate/2-oxoacid ferredoxin oxidoreductase subunit beta: HS1genome_1359.
- 4-Coumarate <=> 4-Hydroxystyrene. 4-Coumarate <=> 4-Hydroxystyrene + CO2 (R02952, EC 4.1.1.102). Catalysed by flavin prenyltransferase: HS1genome_0524.
- L-Tyrosine <=> 3-(4-Hydroxyphenyl)pyruvate. L-Tyrosine + 2-Oxoglutarate <=> 3-(4-Hydroxyphenyl)pyruvate + L-Glutamate (R00734, EC 2.6.1.1, 2.6.1.9). Catalysed by aspartate aminotransferase: HS1genome_0432, HS1genome_1096; histidinol-phosphate aminotransferase: HS1genome_2375.
- Menaquinone <=> Menaquinol. Menaquinone + H+ + NADH <=> Menaquinol + NAD+ (R02964, EC 1.6.5.2). Catalysed by NAD(P)H dehydrogenase (quinone): HS1genome_1820.
- Phylloquinol <=> Phylloquinone. Phylloquinone + NADH + H+ <=> Phylloquinol + NAD+ (R03816, EC 1.6.5.2). Catalysed by NAD(P)H dehydrogenase (quinone): HS1genome_1820.
- 2-Oxoglutarate <=> Succinyl-CoA. 2 Reduced ferredoxin + Succinyl-CoA + CO2 + 2 H+ <=> 2 Oxidized ferredoxin + 2-Oxoglutarate + CoA (R01197, EC 1.2.7.11, 1.2.7.3). Catalysed by 2-oxoglutarate/2-oxoacid ferredoxin oxidoreductase subunit alpha: HS1genome_1358; 2-oxoglutarate/2-oxoacid ferredoxin oxidoreductase subunit beta: HS1genome_1359.
- 2-Oxoglutarate <=> Succinyl-CoA. 2-Oxoglutarate + CoA + NAD+ <=> Succinyl-CoA + CO2 + NADH + H+ (R08549, EC 1.2.1.105). Catalysed by dihydrolipoyl dehydrogenase: HS1genome_0094, HS1genome_0101, HS1genome_0621.
- Heme <=> Heme O. Heme + H2O + trans,trans-Farnesyl diphosphate <=> Heme O + Diphosphate (R07411, EC 2.5.1.141). Catalysed by heme o synthase: HS1genome_0106.
- 3-Phospho-D-glycerate <=> 3-Phospho-D-glyceroyl phosphate. ATP + 3-Phospho-D-glycerate <=> ADP + 3-Phospho-D-glyceroyl phosphate (R01512, EC 2.7.2.3). Catalysed by phosphoglycerate kinase: HS1genome_0996.
- 3-Phospho-D-glycerate <=> 3-Phosphonooxypyruvate. 3-Phospho-D-glycerate + NAD+ <=> 3-Phosphonooxypyruvate + NADH + H+ (R01513, EC 1.1.1.95). Catalysed by D-3-phosphoglycerate dehydrogenase / 2-oxoglutarate reductase: HS1genome_1124.
- L-Serine <=> Pyruvate. L-Serine <=> Pyruvate + Ammonia (R00220, EC 4.3.1.19). Catalysed by threonine dehydratase: HS1genome_0071.
- 2-(2'-Methylthio)ethylmalic acid <=> 3-(2'-Methylthio)ethylmalic acid (R08620, EC 4.2.1.170). Catalysed by 3-isopropylmalate/(R)-2-methylmalate dehydratase large subunit: HS1genome_1280.
- L-Homocysteine <=> L-Methionine. 5-Methyltetrahydropteroyltri-L-glutamate + L-Homocysteine <=> Tetrahydropteroyltri-L-glutamate + L-Methionine (R04405, EC 2.1.1.14). Catalysed by 5-methyltetrahydropteroyltriglutamate--homocysteine methyltransferase: HS1genome_0331, HS1genome_0332.
- D-Glycerate <=> 2-Phospho-D-glycerate. D-Glycerate + ATP <=> 2-Phospho-D-glycerate + ADP (R08572, EC 2.7.1.165). Catalysed by glycerate 2-kinase: HS1genome_0230.
- 2-Phospho-D-glycerate <=> Phosphoenolpyruvate. 2-Phospho-D-glycerate <=> Phosphoenolpyruvate + H2O (R00658, EC 4.2.1.11). Catalysed by enolase 1/2/3: HS1genome_1116.
- 2-Phospho-D-glycerate <=> 3-Phospho-D-glycerate (R01518, EC 5.4.2.11, 5.4.2.12). Catalysed by 2,3-bisphosphoglycerate-dependent phosphoglycerate mutase: HS1genome_0499, HS1genome_2246; 2,3-bisphosphoglycerate-independent phosphoglycerate mutase: HS1genome_0342.
- Ammonia <=> Carbamoyl phosphate. ATP + Ammonia + HCO3- <=> ADP + Carbamoyl phosphate + H2O (R00150, EC 2.7.2.2). Catalysed by carbamate kinase: HS1genome_2128.
- Ammonia <=> L-Glutamine. L-Glutamine + H2O <=> L-Glutamate + Ammonia (R00256, EC 3.5.1.2, 6.3.5.5). Catalysed by carbamoyl-phosphate synthase large subunit: HS1genome_0139; carbamoyl-phosphate synthase small subunit: HS1genome_0137; phosphoribosylformylglycinamidine synthase subunit PurQ / glutaminase: HS1genome_0126.
- ATP + Glycerol <=> ADP + sn-Glycerol 3-phosphate (R00847, EC 2.7.1.30). Catalysed by glycerol kinase: HS1genome_0563.
- ADP <=> ATP. ATP + H2O <=> ADP + Orthophosphate (R00086, EC 3.6.1.15). Catalysed by nucleoside-triphosphatase: HS1genome_2234.
- ADP <=> ATP. ATP + NDP <=> ADP + Nucleoside triphosphate (R00331, EC 2.7.4.6). Catalysed by nucleoside-diphosphate kinase: HS1genome_0025.
- S-Adenosylmethioninamine + Putrescine <=> Spermidine. S-Adenosylmethioninamine + Putrescine <=> 5'-Methylthioadenosine + Spermidine (R01920, EC 2.5.1.16). Catalysed by spermidine synthase: HS1genome_0182.
- sn-Glycerol 3-phosphate <=> Glycerone phosphate. sn-Glycerol 3-phosphate + FAD <=> Glycerone phosphate + FADH2 (R00848, EC 1.1.5.3). Catalysed by glycerol-3-phosphate dehydrogenase: HS1genome_0556; glycerol-3-phosphate dehydrogenase subunit C: HS1genome_1233.
- 2-Polyprenyl-6-methoxy-1,4-benzoquinone <=> 2-Polyprenyl-3-methyl-6-methoxy-1,4-benzoquinone. 2-Polyprenyl-6-methoxy-1,4-benzoquinone + S-Adenosyl-L-methionine <=> 2-Polyprenyl-3-methyl-6-methoxy-1,4-benzoquinone + S-Adenosyl-L-homocysteine (R08774). Catalysed by demethylmenaquinone methyltransferase / 2-methoxy-6-polyprenyl-1,4-benzoquinol methylase: HS1genome_0622.
- D-Fructose 1,6-bisphosphate <=> Glycerone phosphate + D-Glyceraldehyde 3-phosphate (R01068, EC 4.1.2.13). Catalysed by fructose 1,6-bisphosphate aldolase/phosphatase: HS1genome_0006; fructose-bisphosphate aldolase, class I: HS1genome_1336; fructose-bisphosphate aldolase / 2-amino-3,7-dideoxy-D-threo-hept-6-ulosonate synthase: HS1genome_2052.
- D-Glyceraldehyde 3-phosphate <=> Glycerone phosphate (R01015, EC 5.3.1.1). Catalysed by triosephosphate isomerase (TIM): HS1genome_1350.
- D-Glyceraldehyde 3-phosphate <=> 3-Phospho-D-glyceroyl phosphate. D-Glyceraldehyde 3-phosphate + Orthophosphate + NAD+ <=> 3-Phospho-D-glyceroyl phosphate + NADH + H+ (R01061, EC 1.2.1.59). Catalysed by glyceraldehyde-3-phosphate dehydrogenase (NAD(P)+) (phosphorylating): HS1genome_0997.
- D-Glyceraldehyde 3-phosphate <=> 3-Phospho-D-glyceroyl phosphate. D-Glyceraldehyde 3-phosphate + Orthophosphate + NADP+ <=> 3-Phospho-D-glyceroyl phosphate + NADPH + H+ (R01063, EC 1.2.1.59). Catalysed by glyceraldehyde-3-phosphate dehydrogenase (NAD(P)+) (phosphorylating): HS1genome_0997.
- D-Glyceraldehyde 3-phosphate + D-Fructose 6-phosphate <=> D-Erythrose 4-phosphate + D-Xylulose 5-phosphate. D-Fructose 6-phosphate + D-Glyceraldehyde 3-phosphate <=> D-Erythrose 4-phosphate + D-Xylulose 5-phosphate (R01067, EC 2.2.1.1). Catalysed by transketolase: HS1genome_0244, HS1genome_0245.
- D-Glyceraldehyde 3-phosphate + Sedoheptulose 7-phosphate <=> D-Xylulose 5-phosphate + D-Ribose 5-phosphate. Sedoheptulose 7-phosphate + D-Glyceraldehyde 3-phosphate <=> D-Ribose 5-phosphate + D-Xylulose 5-phosphate (R01641, EC 2.2.1.1). Catalysed by transketolase: HS1genome_0244, HS1genome_0245.
- D-Ribose 5-phosphate <=> 5-Phospho-alpha-D-ribose 1-diphosphate. ATP + D-Ribose 5-phosphate <=> AMP + 5-Phospho-alpha-D-ribose 1-diphosphate (R01049, EC 2.7.6.1). Catalysed by ribose-phosphate pyrophosphokinase: HS1genome_0985.
- D-Ribose 5-phosphate <=> D-Ribulose 5-phosphate (R01056, EC 5.3.1.6). Catalysed by ribose 5-phosphate isomerase A: HS1genome_0150.
- D-Fructose 6-phosphate <=> D-Fructose 1,6-bisphosphate. D-Fructose 1,6-bisphosphate + H2O <=> D-Fructose 6-phosphate + Orthophosphate (R00762, EC 3.1.3.11). Catalysed by fructose 1,6-bisphosphate aldolase/phosphatase: HS1genome_0006.
- L-Aspartate 4-semialdehyde + 6-Deoxy-5-ketofructose 1-phosphate <=> 2-Amino-3,7-dideoxy-D-threo-hept-6-ulosonic acid. L-Aspartate 4-semialdehyde + 6-Deoxy-5-ketofructose 1-phosphate <=> 2-Amino-3,7-dideoxy-D-threo-hept-6-ulosonic acid + Hydroxypyruvaldehyde phosphate (R08568, EC 2.2.1.10). Catalysed by fructose-bisphosphate aldolase / 2-amino-3,7-dideoxy-D-threo-hept-6-ulosonate synthase: HS1genome_2052.
- L-2-Aminoadipate <=> 2-Oxoadipate. L-2-Aminoadipate + 2-Oxoglutarate <=> 2-Oxoadipate + L-Glutamate (R01939, EC 2.6.1.39). Catalysed by 2-aminoadipate transaminase: HS1genome_0657, HS1genome_2285.
- 2-Oxoadipate <=> Glutaryl-CoA. 2-Oxoadipate + CoA + NAD+ <=> Glutaryl-CoA + CO2 + NADH + H+ (R01933, EC 1.2.1.-). Catalysed by dihydrolipoyl dehydrogenase: HS1genome_0094, HS1genome_0101, HS1genome_0621.
- Indole <=> L-Tryptophan. L-Serine + Indole <=> L-Tryptophan + H2O (R00674, EC 4.2.1.20). Catalysed by tryptophan synthase alpha chain: HS1genome_1090; tryptophan synthase beta chain: HS1genome_1089.
- S-Adenosyl-L-methionine <=> S-Adenosylmethioninamine. S-Adenosyl-L-methionine + H+ <=> S-Adenosylmethioninamine + CO2 (R00178, EC 4.1.1.50). Catalysed by S-adenosylmethionine decarboxylase: HS1genome_2381.
- Agmatine <=> Putrescine. Agmatine + H2O <=> Putrescine + Urea (R01157, EC 3.5.3.11). Catalysed by agmatinase: HS1genome_0175, HS1genome_1488.
- Prephenate <=> 3-(4-Hydroxyphenyl)pyruvate. Prephenate + NAD+ <=> 3-(4-Hydroxyphenyl)pyruvate + CO2 + NADH + H+ (R01728, EC 1.3.1.12). Catalysed by chorismate mutase / prephenate dehydrogenase: HS1genome_0246.
- Isocitrate <=> Oxalosuccinate. Isocitrate + NADP+ <=> Oxalosuccinate + NADPH + H+ (R01899, EC 1.1.1.42). Catalysed by isocitrate dehydrogenase: HS1genome_1344.
- Oxalosuccinate <=> 2-Oxoglutarate. Oxalosuccinate <=> 2-Oxoglutarate + CO2 (R00268, EC 1.1.1.42). Catalysed by isocitrate dehydrogenase: HS1genome_1344.
- (S)-Malate <=> Fumarate. (S)-Malate <=> Fumarate + H2O (R01082, EC 4.2.1.2). Catalysed by fumarate hydratase, class II: HS1genome_1339.
- D-Glucose <=> D-Glucono-1,5-lactone. D-Glucose + NADP+ <=> D-Glucono-1,5-lactone + NADPH + H+ (R07147, EC 1.1.1.359). Catalysed by aldose 1-dehydrogenase [NAD(P)+]: HS1genome_0652, HS1genome_1599.
- D-Glucose 6-phosphate <=> 1D-myo-Inositol 3-phosphate (R07324, EC 5.5.1.4). Catalysed by myo-inositol-1-phosphate synthase: HS1genome_0214, HS1genome_1087.
- 1D-myo-Inositol 3-phosphate <=> myo-Inositol. 1D-myo-Inositol 3-phosphate + H2O <=> myo-Inositol + Orthophosphate (R01187, EC 3.1.3.25). Catalysed by myo-inositol-1(or 4)-monophosphatase: HS1genome_1385.
- Starch <=> Maltose + Dextrin. Starch <=> Dextrin + Maltose (R02112, EC 3.2.1.1). Catalysed by alpha-amylase: HS1genome_0227.
- Maltodextrin <=> Maltose. Maltodextrin + H2O <=> Maltose (R11262, EC 3.2.1.1). Catalysed by alpha-amylase: HS1genome_0227.
- alpha,alpha-Trehalose <=> D-Glucose. alpha,alpha-Trehalose + H2O <=> 2 D-Glucose (R00010, EC 3.2.1.28). Catalysed by alpha,alpha-trehalase: HS1genome_2061.
- O-Succinyl-L-homoserine <=> Succinate + L-Cystathionine. O-Succinyl-L-homoserine + L-Cysteine <=> L-Cystathionine + Succinate (R03260, EC 2.5.1.48). Catalysed by cystathionine gamma-synthase: HS1genome_1309.
- Succinate <=> Succinyl-CoA. ATP + Succinate + CoA <=> ADP + Orthophosphate + Succinyl-CoA (R00405, EC 6.2.1.5). Catalysed by succinyl-CoA synthetase alpha subunit: HS1genome_1361; succinyl-CoA synthetase beta subunit: HS1genome_1360.
- Succinate <=> Fumarate. Quinone + Succinate <=> Hydroquinone + Fumarate (R02164, EC 1.3.5.1). Catalysed by succinate dehydrogenase flavoprotein subunit: HS1genome_1186; succinate dehydrogenase iron-sulfur subunit: HS1genome_1185; succinate dehydrogenase cytochrome b subunit: HS1genome_1184; succinate dehydrogenase subunit D: HS1genome_0164.
- L-Threonine <=> 2-Oxobutanoate. L-Threonine <=> 2-Oxobutanoate + Ammonia (R00996, EC 4.3.1.19). Catalysed by threonine dehydratase: HS1genome_0071.
- Links Echinenone and 3'-Hydroxyechinenone. Echinenone + 2 Reduced ferredoxin + H+ + Oxygen <=> 3'-Hydroxyechinenone + 2 Oxidized ferredoxin + H2O (R07561, EC 1.14.15.24). Catalysed by beta-carotene 3-hydroxylase: HS1genome_2035.
- Links 3'-Hydroxyechinenone and Adonixanthin. 3'-Hydroxyechinenone + 2 Reduced ferredoxin + H+ + Oxygen <=> Adonixanthin + 2 Oxidized ferredoxin + H2O (R07569, EC 1.14.15.24). Catalysed by beta-carotene 3-hydroxylase: HS1genome_2035.
- Echinenone <=> 3-Hydroxyechinenone. Echinenone + 2 Reduced ferredoxin + H+ + Oxygen <=> 3-Hydroxyechinenone + 2 Oxidized ferredoxin + H2O (R07562, EC 1.14.15.24). Catalysed by beta-carotene 3-hydroxylase: HS1genome_2035.
- 3-Hydroxyechinenone <=> Adonixanthin. 3-Hydroxyechinenone + 2 Reduced ferredoxin + H+ + Oxygen <=> Adonixanthin + 2 Oxidized ferredoxin + H2O (R07570, EC 1.14.15.24). Catalysed by beta-carotene 3-hydroxylase: HS1genome_2035.
- Aminofructose 6-phosphate <=> Iminoerythrose 4-phosphate. Aminofructose 6-phosphate + D-Ribose 5-phosphate <=> Iminoerythrose 4-phosphate + Sedoheptulose 7-phosphate (R06590, EC 2.2.1.1). Catalysed by transketolase: HS1genome_0244, HS1genome_0245.
- AMP <=> ADP. ATP + AMP <=> 2 ADP (R00127, EC 2.7.4.3). Catalysed by adenylate kinase: HS1genome_0307; adenylate kinase: HS1genome_0910.
- L-Asparagine <=> L-Aspartate. L-Asparagine + H2O <=> L-Aspartate + Ammonia (R00485, EC 3.5.1.1). Catalysed by L-asparaginase: HS1genome_2014; L-asparaginase / beta-aspartyl-peptidase: HS1genome_0799.
- Sulfate <=> Adenylyl sulfate. ATP + Sulfate <=> Diphosphate + Adenylyl sulfate (R00529, EC 2.7.7.4). Catalysed by sulfate adenylyltransferase: HS1genome_0498.
- Ethanol <=> Acetaldehyde. Ethanol + NAD+ <=> Acetaldehyde + NADH + H+ (R00754, EC 1.1.1.1). Catalysed by alcohol dehydrogenase, propanol-preferring: HS1genome_1696, HS1genome_1845, HS1genome_2012, HS1genome_2197.
- 5-Phosphoribosylamine <=> 5-Phospho-alpha-D-ribose 1-diphosphate. 5-Phosphoribosylamine + Diphosphate + L-Glutamate <=> L-Glutamine + 5-Phospho-alpha-D-ribose 1-diphosphate + H2O (R01072, EC 2.4.2.14). Catalysed by amidophosphoribosyltransferase: HS1genome_0129, HS1genome_0130.
- Butanoyl-CoA <=> Crotonoyl-CoA. Butanoyl-CoA + FAD <=> FADH2 + Crotonoyl-CoA (R01175, EC 1.3.8.7). Catalysed by acyl-CoA dehydrogenase: HS1genome_0430, HS1genome_0440, HS1genome_2008.
- alpha-D-Glucose <=> beta-D-Glucose (R01602, EC 5.1.3.3). Catalysed by aldose 1-epimerase: HS1genome_1146.
- Bilirubin beta-diglucuronide <=> D-Urobilinogen. Bilirubin beta-diglucuronide + 2 H2O + 3 Reduced acceptor <=> D-Urobilinogen + 2 D-Glucuronate + 3 Acceptor (R04979, EC 3.2.1.31). Catalysed by beta-glucuronidase: HS1genome_1664.
- (S)-3-Hydroxybutanoyl-CoA <=> Crotonoyl-CoA. (S)-3-Hydroxybutanoyl-CoA <=> Crotonoyl-CoA + H2O (R03026, EC 4.2.1.150, 4.2.1.17). Catalysed by enoyl-CoA hydratase: HS1genome_1491; short-chain-enoyl-CoA hydratase: HS1genome_0415, HS1genome_0428.
- (S)-2-Methylbutanoyl-CoA <=> 2-Methylbut-2-enoyl-CoA. (S)-2-Methylbutanoyl-CoA + Acceptor <=> 2-Methylbut-2-enoyl-CoA + Reduced acceptor (R03172, EC 1.3.8.7). Catalysed by acyl-CoA dehydrogenase: HS1genome_0430, HS1genome_0440, HS1genome_2008.
- 5-Phosphoribosylamine <=> 5'-Phosphoribosylglycinamide. ATP + 5-Phosphoribosylamine + Glycine <=> ADP + Orthophosphate + 5'-Phosphoribosylglycinamide (R04144, EC 6.3.4.13). Catalysed by phosphoribosylamine---glycine ligase: HS1genome_0131.
- 5'-Phosphoribosyl-N-formylglycinamide <=> 2-(Formamido)-N1-(5'-phosphoribosyl)acetamidine. ATP + 5'-Phosphoribosyl-N-formylglycinamide + L-Glutamine + H2O <=> ADP + Orthophosphate + 2-(Formamido)-N1-(5'-phosphoribosyl)acetamidine + L-Glutamate (R04463, EC 6.3.5.3). Catalysed by phosphoribosylformylglycinamidine synthase subunit PurS: HS1genome_0125; phosphoribosylformylglycinamidine synthase subunit PurQ / glutaminase: HS1genome_0126; phosphoribosylformylglycinamidine synthase subunit PurL: HS1genome_0127, HS1genome_0128.
- 2-(Formamido)-N1-(5'-phosphoribosyl)acetamidine <=> Aminoimidazole ribotide. ATP + 2-(Formamido)-N1-(5'-phosphoribosyl)acetamidine <=> ADP + Orthophosphate + Aminoimidazole ribotide (R04208, EC 6.3.3.1). Catalysed by phosphoribosylformylglycinamidine cyclo-ligase: HS1genome_0132.
- Aminoimidazole ribotide <=> 5-Carboxyamino-1-(5-phospho-D-ribosyl)imidazole. ATP + Aminoimidazole ribotide + HCO3- <=> ADP + Orthophosphate + 5-Carboxyamino-1-(5-phospho-D-ribosyl)imidazole (R07404, EC 6.3.4.18). Catalysed by 5-(carboxyamino)imidazole ribonucleotide synthase: HS1genome_0554.
- 5-Carboxyamino-1-(5-phospho-D-ribosyl)imidazole <=> 1-(5-Phospho-D-ribosyl)-5-amino-4-imidazolecarboxylate (R07405, EC 5.4.99.18). Catalysed by 5-(carboxyamino)imidazole ribonucleotide mutase: HS1genome_0555.
- 1-(5-Phospho-D-ribosyl)-5-amino-4-imidazolecarboxylate <=> 1-(5'-Phosphoribosyl)-5-amino-4-(N-succinocarboxamide)-imidazole. ATP + 1-(5-Phospho-D-ribosyl)-5-amino-4-imidazolecarboxylate + L-Aspartate <=> ADP + Orthophosphate + 1-(5'-Phosphoribosyl)-5-amino-4-(N-succinocarboxamide)-imidazole (R04591, EC 6.3.2.6). Catalysed by phosphoribosylaminoimidazole-succinocarboxamide synthase: HS1genome_0124.
- 1-(5'-Phosphoribosyl)-5-amino-4-(N-succinocarboxamide)-imidazole <=> 1-(5'-Phosphoribosyl)-5-amino-4-imidazolecarboxamide. 1-(5'-Phosphoribosyl)-5-amino-4-(N-succinocarboxamide)-imidazole <=> Fumarate + 1-(5'-Phosphoribosyl)-5-amino-4-imidazolecarboxamide (R04559, EC 4.3.2.2). Catalysed by adenylosuccinate lyase: HS1genome_0013.
- 1-(5'-Phosphoribosyl)-5-amino-4-imidazolecarboxamide <=> 1-(5'-Phosphoribosyl)-5-formamido-4-imidazolecarboxamide. Formate + ATP + 1-(5'-Phosphoribosyl)-5-amino-4-imidazolecarboxamide <=> ADP + Orthophosphate + 1-(5'-Phosphoribosyl)-5-formamido-4-imidazolecarboxamide (R06975, EC 6.3.4.23). Catalysed by 5-formaminoimidazole-4-carboxamide-1-(beta)-D-ribofuranosyl 5'-monophosphate synthetase: HS1genome_0014, HS1genome_0015.
- 5'-Phosphoribosylglycinamide <=> 5'-Phosphoribosyl-N-formylglycinamide. Formate + ATP + 5'-Phosphoribosylglycinamide <=> ADP + Orthophosphate + 5'-Phosphoribosyl-N-formylglycinamide (R06974, EC 6.3.1.21). Catalysed by phosphoribosylglycinamide formyltransferase 2: HS1genome_1180.
- (2S,3S)-3-Hydroxy-2-methylbutanoyl-CoA <=> 2-Methylbut-2-enoyl-CoA. (2S,3S)-3-Hydroxy-2-methylbutanoyl-CoA <=> 2-Methylbut-2-enoyl-CoA + H2O (R04204, EC 4.2.1.17). Catalysed by enoyl-CoA hydratase: HS1genome_1491.
- 2-Octaprenyl-6-methoxy-1,4-benzoquinone <=> 2-Octaprenyl-3-methyl-6-methoxy-1,4-benzoquinone. 2-Octaprenyl-6-methoxy-1,4-benzoquinone + S-Adenosyl-L-methionine <=> 2-Octaprenyl-3-methyl-6-methoxy-1,4-benzoquinone + S-Adenosyl-L-homocysteine (R04990). Catalysed by demethylmenaquinone methyltransferase / 2-methoxy-6-polyprenyl-1,4-benzoquinol methylase: HS1genome_0622.
- UDP-glucose <=> D-Glucose 1-phosphate. UTP + D-Glucose 1-phosphate <=> Diphosphate + UDP-glucose (R00289, EC 2.7.7.9). Catalysed by UTP--glucose-1-phosphate uridylyltransferase: HS1genome_1887.
- Sucrose <=> D-Fructose. Sucrose + H2O <=> D-Fructose + D-Glucose (R00801, EC 3.2.1.20). Catalysed by alpha-glucosidase: HS1genome_1662.
- Links UDP-glucose and UDP-6-sulfoquinovose. UDP-glucose + Sulfite <=> UDP-6-sulfoquinovose + H2O (R05775, EC 3.13.1.1). Catalysed by UDP-sulfoquinovose synthase: HS1genome_1332.
- Prephytoene diphosphate <=> all-trans-Phytoene + Diphosphate (R07270, EC 2.5.1.32). Catalysed by 15-cis-phytoene synthase: HS1genome_2036.
- Enzyme N6-(dihydrolipoyl)lysine + NAD+ <=> Enzyme N6-(lipoyl)lysine + NADH + H+ (R07618, EC 1.8.1.4). Catalysed by dihydrolipoyl dehydrogenase: HS1genome_0094, HS1genome_0101, HS1genome_0621.

Other genes on the map
- HS1genome_0845: acetylaminoadipate kinase [K05828; EC 2.7.2.17, 2.7.2.19]
- HS1genome_0844: N-acetyl-gamma-glutamyl-phosphate reductase [K05829; EC 1.2.1.103, 1.2.1.106]
- HS1genome_0849: aspartate aminotransferase family protein [K05830; EC 2.6.1.118, 2.6.1.124]

Modules complete in this genome
- Shikimate pathway, phosphoenolpyruvate + erythrose-4P => chorismate (M00022)
- Tryptophan biosynthesis, chorismate => tryptophan (M00023)
- C10-C20 isoprenoid biosynthesis, bacteria (M00364)
- C10-C20 isoprenoid biosynthesis, archaea (M00365)
- Threonine biosynthesis, aspartate => homoserine => threonine (M00018)
- C5 isoprenoid biosynthesis, mevalonate pathway (M00095)
- Leucine biosynthesis, 2-oxoisovalerate => 2-oxoisocaproate (M00432)
